# Biosynthesis of secondary metabolites - Stenella coeruleoalba (striped dolphin) (part 1 of 2)
KEGG pathway scoo01110
Organism: Stenella coeruleoalba (striped dolphin)
Genes are placed on KEGG's reference pathway by orthology. The organism may not use every step.
Only part of this genome's gene assignments is listed here.
Class: Pathway map

## Heme biosynthesis, animals and fungi, glycine => heme (module M00868, complete in this genome)
Step 1: Glycine <=> 5-Aminolevulinate. Reaction R00830.
Step 2: 5-Aminolevulinate <=> Porphobilinogen. Reaction R00036.
Step 3: Porphobilinogen <=> Hydroxymethylbilane. 4 Porphobilinogen + H2O <=> Hydroxymethylbilane + 4 Ammonia (R00084, EC 2.5.1.61). Catalysed by hydroxymethylbilane synthase: HMBS (307190565), ACYUVP_020679 (307195406).
Step 4: Hydroxymethylbilane <=> Uroporphyrinogen III. Hydroxymethylbilane <=> Uroporphyrinogen III + H2O (R03165, EC 4.2.1.75). Catalysed by uroporphyrinogen-III synthase: UROS (307175061).
Step 5: Uroporphyrinogen III <=> Coproporphyrinogen III. Uroporphyrinogen III <=> Coproporphyrinogen III + 4 CO2 (R03197, EC 4.1.1.37). Catalysed by uroporphyrinogen decarboxylase: UROD (307182958).
Step 6: Coproporphyrinogen III <=> Protoporphyrinogen IX. Coproporphyrinogen III + Oxygen <=> Protoporphyrinogen IX + 2 CO2 + 2 H2O (R03220, EC 1.3.3.3). Catalysed by coproporphyrinogen III oxidase: CPOX (307186308).
Step 7: Protoporphyrinogen IX <=> Protoporphyrin. Reaction R03222.
Step 8: Protoporphyrin <=> Heme. Reaction R00310.

## C10-C20 isoprenoid biosynthesis, non-plant eukaryotes (module M00367, complete in this genome)
Step 1: Dimethylallyl diphosphate + Isopentenyl diphosphate <=> Geranyl diphosphate. Dimethylallyl diphosphate + Isopentenyl diphosphate <=> Diphosphate + Geranyl diphosphate (R01658, EC 2.5.1.1). Catalysed by farnesyl diphosphate synthase: FDPS (307189095); geranylgeranyl diphosphate synthase, type III: GGPS1 (307175046), ACYUVP_006143 (307180870).
Step 2: Geranyl diphosphate + Isopentenyl diphosphate <=> trans,trans-Farnesyl diphosphate. Geranyl diphosphate + Isopentenyl diphosphate <=> Diphosphate + trans,trans-Farnesyl diphosphate (R02003, EC 2.5.1.10). Catalysed by farnesyl diphosphate synthase: FDPS; geranylgeranyl diphosphate synthase, type III: GGPS1, ACYUVP_006143.
Step 3: trans,trans-Farnesyl diphosphate + Isopentenyl diphosphate <=> Geranylgeranyl diphosphate. trans,trans-Farnesyl diphosphate + Isopentenyl diphosphate <=> Diphosphate + Geranylgeranyl diphosphate (R02061, EC 2.5.1.29). Catalysed by geranylgeranyl diphosphate synthase, type III: GGPS1, ACYUVP_006143.

## Further reactions
4alpha-Methylfecosterol <=> 24-Methylenelophenol (R07484, EC 5.3.3.5). Catalysed by cholestenol Delta-isomerase: EBP (307180087).
Isofucosterol <=> beta-Sitosterol. Isofucosterol + NADPH + H+ <=> beta-Sitosterol + NADP+ (R07488, EC 1.3.1.-). Catalysed by Delta24-sterol reductase: DHCR24 (307183307).
24-Methylenecholesterol <=> Campesterol. 24-Methylenecholesterol + NADPH + H+ <=> Campesterol + NADP+ (R07493, EC 1.3.1.-). Catalysed by Delta24-sterol reductase: DHCR24.
Squalene <=> (S)-2,3-Epoxysqualene. Squalene + Oxygen + [Reduced NADPH---hemoprotein reductase] <=> (S)-2,3-Epoxysqualene + [Oxidized NADPH---hemoprotein reductase] + H2O (R02874, EC 1.14.14.17). Catalysed by squalene monooxygenase: SQLE (307176306).
4,4-Dimethyl-5alpha-cholesta-8,14,24-trien-3beta-ol <=> 14-Demethyllanosterol. 14-Demethyllanosterol + NADP+ <=> 4,4-Dimethyl-5alpha-cholesta-8,14,24-trien-3beta-ol + NADPH + H+ (R05639, EC 1.3.1.70). Catalysed by Delta14-sterol reductase (lamin-B receptor): LBR (307186617).
14-Demethyllanosterol <=> 4alpha-Methylzymosterol-4-carboxylate. 14-Demethyllanosterol + 6 Ferrocytochrome b5 + 3 Oxygen + 6 H+ <=> 4alpha-Methylzymosterol-4-carboxylate + 6 Ferricytochrome b5 + 4 H2O (R07509, EC 1.14.18.9). Catalysed by methylsterol monooxygenase: MSMO1 (307185827).
4alpha-Methylzymosterol <=> 4alpha-Carboxy-5alpha-cholesta-8,24-dien-3beta-ol. 4alpha-Methylzymosterol + 6 Ferrocytochrome b5 + 3 Oxygen + 6 H+ <=> 4alpha-Carboxy-5alpha-cholesta-8,24-dien-3beta-ol + 6 Ferricytochrome b5 + 4 H2O (R12403, EC 1.14.18.9). Catalysed by methylsterol monooxygenase: MSMO1.
OPC8-CoA <=> trans-2-Enoyl-OPC8-CoA. OPC8-CoA + FAD <=> trans-2-Enoyl-OPC8-CoA + FADH2 (R07888, EC 1.3.3.6). Catalysed by acyl-CoA oxidase: ACOX1 (307177338), ACOX3 (307185605).
OPC6-CoA <=> trans-2-Enoyl-OPC6-CoA. OPC6-CoA + FAD <=> trans-2-Enoyl-OPC6-CoA + FADH2 (R07892, EC 1.3.3.6). Catalysed by acyl-CoA oxidase: ACOX1, ACOX3.
OPC4-CoA <=> trans-2-Enoyl-OPC4-CoA. OPC4-CoA + FAD <=> trans-2-Enoyl-OPC4-CoA + FADH2 (R07896, EC 1.3.3.6). Catalysed by acyl-CoA oxidase: ACOX1, ACOX3.
Acetyl-CoA <=> Acetoacetyl-CoA. 2 Acetyl-CoA <=> CoA + Acetoacetyl-CoA (R00238, EC 2.3.1.16). Catalysed by acetyl-CoA acyltransferase 2: ACAA2 (307196804).
(S)-3-Hydroxy-3-methylglutaryl-CoA <=> (R)-Mevalonate. (R)-Mevalonate + CoA + 2 NADP+ <=> (S)-3-Hydroxy-3-methylglutaryl-CoA + 2 NADPH + 2 H+ (R02082, EC 1.1.1.34). Catalysed by hydroxymethylglutaryl-CoA reductase (NADPH): HMGCR (307183164).
(R)-Mevalonate <=> (R)-5-Phosphomevalonate. ATP + (R)-Mevalonate <=> ADP + (R)-5-Phosphomevalonate (R02245, EC 2.7.1.36). Catalysed by mevalonate kinase: MVK (307197004).
L-Glutamate <=> L-Glutamyl-tRNA(Glu). tRNA(Glu) + L-Glutamate + ATP <=> L-Glutamyl-tRNA(Glu) + Diphosphate + AMP (R05578, EC 6.1.1.17). Catalysed by glutamyl-tRNA synthetase: EARS2 (307197865); bifunctional glutamyl/prolyl-tRNA synthetase: EPRS1 (307182579).
Hydrogen peroxide <=> Oxygen. 2 Hydrogen peroxide <=> Oxygen + 2 H2O (R00009, EC 1.11.1.6). Catalysed by catalase: CAT (307191084).
Glyoxylate + L-Glutamate <=> 2-Oxoglutarate + Glycine. Glycine + 2-Oxoglutarate <=> Glyoxylate + L-Glutamate (R00372, EC 2.6.1.44). Catalysed by alanine-glyoxylate transaminase / (R)-3-amino-2-methylpropionate-pyruvate transaminase: AGXT2 (307184485); alanine-glyoxylate transaminase / serine-glyoxylate transaminase / serine-pyruvate transaminase: AGXT (307187560).
L-Serine + Glyoxylate <=> Hydroxypyruvate + Glycine (R00588, EC 2.6.1.45). Catalysed by alanine-glyoxylate transaminase / serine-glyoxylate transaminase / serine-pyruvate transaminase: AGXT.
Hydroxypyruvate <=> D-Glycerate. D-Glycerate + NAD+ <=> Hydroxypyruvate + NADH + H+ (R01388, EC 1.1.1.81). Catalysed by glyoxylate/hydroxypyruvate reductase: GRHPR (307189675).
Hydroxypyruvate <=> D-Glycerate. D-Glycerate + NADP+ <=> Hydroxypyruvate + NADPH + H+ (R01392, EC 1.1.1.79, 1.1.1.81). Catalysed by glyoxylate/hydroxypyruvate reductase: GRHPR.
Glycine <=> Ammonia. Glycine + Tetrahydrofolate + NAD+ <=> 5,10-Methylenetetrahydrofolate + Ammonia + CO2 + NADH + H+ (R01221, EC 1.4.1.27). Catalysed by dihydrolipoyl dehydrogenase: ACYUVP_013346 (307188073), DLD (307191888); glycine cleavage system T protein (aminomethyltransferase): AMT (307192327).
Riboflavin <=> FMN. ATP + Riboflavin <=> ADP + FMN (R00549, EC 2.7.1.26). Catalysed by riboflavin kinase: ACYUVP_000413 (307175140), ACYUVP_007440 (307182167), ACYUVP_008323 (307183050), RFK (307188607).
FMN <=> FAD. ATP + FMN <=> Diphosphate + FAD (R00161, EC 2.7.7.2). Catalysed by FAD synthetase: FLAD1 (307189008).
D-Mannose 6-phosphate <=> D-Mannose 1-phosphate (R01818, EC 5.4.2.8). Catalysed by phosphomannomutase: PMM1 (307194877), PMM2 (307197963).
L-Methionine <=> S-Adenosyl-L-methionine. Orthophosphate + Diphosphate + S-Adenosyl-L-methionine <=> ATP + L-Methionine + H2O (R00177, EC 2.5.1.6). Catalysed by S-adenosylmethionine synthetase: MAT1A (307175203), MAT2B (307183687), MAT2A (307195873).
(R)-5-Phosphomevalonate <=> (R)-5-Diphosphomevalonate. ATP + (R)-5-Phosphomevalonate <=> ADP + (R)-5-Diphosphomevalonate (R03245, EC 2.7.4.2). Catalysed by phosphomevalonate kinase: PMVK (307188365).
Citrate <=> cis-Aconitate. Citrate <=> cis-Aconitate + H2O (R01325, EC 4.2.1.3). Catalysed by aconitate hydratase: ACO1 (307189649), ACO2 (307194220).
cis-Aconitate <=> Isocitrate. Isocitrate <=> cis-Aconitate + H2O (R01900, EC 4.2.1.3). Catalysed by aconitate hydratase: ACO1, ACO2.
(S)-Malate <=> Oxaloacetate. (S)-Malate + NAD+ <=> Oxaloacetate + NADH + H+ (R00342, EC 1.1.1.37). Catalysed by malate dehydrogenase: MDH2 (307197774).
L-Glutamine <=> Carbamoyl phosphate. 2 ATP + L-Glutamine + HCO3- + H2O <=> 2 ADP + Orthophosphate + L-Glutamate + Carbamoyl phosphate (R00575, EC 6.3.5.5). Catalysed by carbamoyl-phosphate synthase / aspartate carbamoyltransferase / dihydroorotase: CAD (307195861).
L-Citrulline <=> N-(L-Arginino)succinate. ATP + L-Citrulline + L-Aspartate <=> AMP + Diphosphate + N-(L-Arginino)succinate (R01954, EC 6.3.4.5). Catalysed by argininosuccinate synthase: ASS1 (307189253).
L-Aspartate <=> beta-Alanine. L-Aspartate <=> beta-Alanine + CO2 (R00489, EC 4.1.1.15). Catalysed by glutamate decarboxylase: GAD2 (307181999), GAD1 (307187911).
Phenylpyruvate <=> L-Phenylalanine. L-Phenylalanine + 2-Oxoglutarate <=> Phenylpyruvate + L-Glutamate (R00694, EC 2.6.1.1, 2.6.1.5). Catalysed by tyrosine aminotransferase: TAT (307178765); aspartate aminotransferase, mitochondrial: GOT2 (307178256).
24-Methylenecholesterol <=> 24-epi-Campesterol. 24-Methylenecholesterol + NADPH + H+ <=> 24-epi-Campesterol + NADP+ (R11096, EC 1.3.1.-). Catalysed by Delta24-sterol reductase: DHCR24.
trans,trans-Farnesyl diphosphate <=> ditrans,polycis-Polyprenyl diphosphate. trans,trans-Farnesyl diphosphate + n Isopentenyl diphosphate <=> ditrans,polycis-Polyprenyl diphosphate + n Diphosphate (R05556, EC 2.5.1.87). Catalysed by ditrans,polycis-polyprenyl diphosphate synthase: DHDDS (307183904); dehydrodolichyl diphosphate syntase complex subunit NUS1: NUS1 (307195674).
trans,trans-Farnesyl diphosphate <=> S-Farnesyl protein. trans,trans-Farnesyl diphosphate + Protein-cysteine <=> S-Farnesyl protein + Diphosphate (R09844, EC 2.5.1.58). Catalysed by protein farnesyltransferase subunit beta: ACYUVP_007683 (307182410); protein farnesyltransferase/geranylgeranyltransferase type-1 subunit alpha: FNTA (307179580).
Protein C-terminal S-farnesyl-L-cysteine <=> Protein C-terminal S-farnesyl-L-cysteine methyl ester. S-Adenosyl-L-methionine + Protein C-terminal S-farnesyl-L-cysteine <=> S-Adenosyl-L-homocysteine + Protein C-terminal S-farnesyl-L-cysteine methyl ester (R04496, EC 2.1.1.100). Catalysed by protein-S-isoprenylcysteine O-methyltransferase: ICMT (307175473).
Zymosterol <=> 5alpha-Cholest-8-en-3beta-ol. Zymosterol + NADPH + H+ <=> 5alpha-Cholest-8-en-3beta-ol + NADP+ (R07498, EC 1.3.1.72). Catalysed by Delta24-sterol reductase: DHCR24.
Acetyl-CoA + Oxaloacetate <=> Citrate. ATP + Citrate + CoA <=> ADP + Orthophosphate + Acetyl-CoA + Oxaloacetate (R00352, EC 2.3.3.8). Catalysed by ATP citrate (pro-S)-lyase: ACLY (307177257).
Acetyl-CoA <=> Malonyl-CoA. ATP + Acetyl-CoA + HCO3- <=> ADP + Orthophosphate + Malonyl-CoA (R00742, EC 6.4.1.2). Catalysed by acetyl-CoA carboxylase / biotin carboxylase 2: ACACB (307196873).
Acetaldehyde <=> Acetate. Acetaldehyde + NAD+ + H2O <=> Acetate + NADH + H+ (R00710, EC 1.2.1.3). Catalysed by aldehyde dehydrogenase family 9 member A1: ALDH9A1 (307190303).
Acetate <=> Acetyl-CoA. ATP + Acetate + CoA <=> AMP + Diphosphate + Acetyl-CoA (R00235, EC 6.2.1.1). Catalysed by acetyl-CoA synthetase: ACSS1 (307198441), ACSS2 (307199031).
Propanoyl-CoA + Acetyl-CoA <=> 2-Methylacetoacetyl-CoA. Propanoyl-CoA + Acetyl-CoA <=> CoA + 2-Methylacetoacetyl-CoA (R00927, EC 2.3.1.16). Catalysed by acetyl-CoA acyltransferase 2: ACAA2.
Very-long-chain acyl-CoA + Malonyl-CoA <=> Very-long-chain 3-oxoacyl-CoA. Very-long-chain acyl-CoA + Malonyl-CoA <=> Very-long-chain 3-oxoacyl-CoA + CO2 + CoA (R10825, EC 2.3.1.199). Catalysed by elongation of very long chain fatty acids protein 5: ELOVL5 (307193559); elongation of very long chain fatty acids protein 4: ELOVL4 (307195143).
(9Z,12Z,15Z)-Octadecatrienoic acid <=> Stearidonic acid. (9Z,12Z,15Z)-Octadecatrienoic acid + Reduced acceptor + Oxygen <=> Stearidonic acid + Acceptor + 2 H2O (R07861, EC 1.14.19.-). Catalysed by acyl-CoA 6-desaturase (Delta-6 desaturase): FADS2 (307190534).
L-Aspartate <=> Oxaloacetate. L-Aspartate + 2-Oxoglutarate <=> Oxaloacetate + L-Glutamate (R00355, EC 2.6.1.1). Catalysed by aspartate aminotransferase, mitochondrial: GOT2.
Pyruvate <=> Phosphoenolpyruvate. ATP + Pyruvate <=> ADP + Phosphoenolpyruvate (R00200, EC 2.7.1.40). Catalysed by pyruvate kinase: PKM (307181719); pyruvate kinase isozymes R/L: PKLR (307189090).
Pyruvate <=> Acetyl-CoA. Pyruvate + CoA + NAD+ <=> Acetyl-CoA + CO2 + NADH + H+ (R00209, EC 1.2.1.104). Catalysed by pyruvate dehydrogenase E1 component subunit beta: PDHB (307193428); dihydrolipoyl dehydrogenase: ACYUVP_013346, DLD.
Sinapyl alcohol <=> Syringyl lignin (R03919, EC 1.11.1.7). Catalysed by peroxiredoxin 6: PRDX6 (307198733).
Dopamine <=> 3,4-Dihydroxyphenylacetaldehyde. Dopamine + H2O + Oxygen <=> 3,4-Dihydroxyphenylacetaldehyde + Ammonia + Hydrogen peroxide (R04300, EC 1.4.3.21). Catalysed by primary-amine oxidase: AOC2 (307177868), AOC3 (307178005).
L-Tyrosine <=> 3-(4-Hydroxyphenyl)pyruvate. L-Tyrosine + 2-Oxoglutarate <=> 3-(4-Hydroxyphenyl)pyruvate + L-Glutamate (R00734, EC 2.6.1.1, 2.6.1.5). Catalysed by tyrosine aminotransferase: TAT; aspartate aminotransferase, mitochondrial: GOT2.
L-Tyrosine <=> 3,4-Dihydroxy-L-phenylalanine. L-Tyrosine + Tetrahydrobiopterin + Oxygen <=> 3,4-Dihydroxy-L-phenylalanine + 4a-Hydroxytetrahydrobiopterin (R07212, EC 1.14.16.2). Catalysed by tyrosine 3-monooxygenase: TH (307190462).
Coniferyl alcohol <=> Guaiacyl lignin (R02596, EC 1.11.1.7). Catalysed by peroxiredoxin 6: PRDX6.
4-Coumaryl alcohol <=> p-Hydroxyphenyl lignin (R04007, EC 1.11.1.7). Catalysed by peroxiredoxin 6: PRDX6.
Menaquinone <=> 2,3-Epoxymenaquinone. 2,3-Epoxymenaquinone + Dithiothreitol <=> Menaquinone + Oxidized dithiothreitol + H2O (R09992, EC 1.17.4.4). Catalysed by vitamin-K-epoxide reductase (warfarin-sensitive): VKORC1L1 (307198645), VKORC1 (307198929).
Phylloquinone <=> Vitamin K1 epoxide. Phylloquinone + Oxidized dithiothreitol + H2O <=> Vitamin K1 epoxide + Dithiothreitol (R03511, EC 1.17.4.4). Catalysed by vitamin-K-epoxide reductase (warfarin-sensitive): VKORC1L1, VKORC1.
2-Oxoglutarate <=> Succinyl-CoA. 2-Oxoglutarate + CoA + NAD+ <=> Succinyl-CoA + CO2 + NADH + H+ (R08549, EC 1.2.1.105). Catalysed by 2-oxoglutarate dehydrogenase E1 component: OGDHL (307175376), OGDH (307191357); dihydrolipoyl dehydrogenase: ACYUVP_013346, DLD; 2-oxoglutarate dehydrogenase E2 component (dihydrolipoamide succinyltransferase): DLST (307182606).
L-Glutamate <=> L-Glutamyl 5-phosphate. ATP + L-Glutamate <=> ADP + L-Glutamyl 5-phosphate (R00239, EC 2.7.2.11). Catalysed by delta-1-pyrroline-5-carboxylate synthetase: ALDH18A1 (307175429).
L-Glutamate <=> N-Acetyl-L-glutamate. Acetyl-CoA + L-Glutamate <=> CoA + N-Acetyl-L-glutamate (R00259, EC 2.3.1.1). Catalysed by N-acetylglutamate synthase: NAGS (307177682).
Uroporphyrinogen I <=> Coproporphyrinogen I. Uroporphyrinogen I <=> Coproporphyrinogen I + 4 CO2 (R04972, EC 4.1.1.37). Catalysed by uroporphyrinogen decarboxylase: UROD.
Heme <=> Biliverdin. Heme + 3 [Reduced NADPH---hemoprotein reductase] + 3 Oxygen <=> Biliverdin + CO + Fe2+ + 3 [Oxidized NADPH---hemoprotein reductase] + 3 H2O (R00311, EC 1.14.14.18). Catalysed by heme oxygenase 1: HMOX1 (307194806).
Heme <=> Heme O. Heme + H2O + trans,trans-Farnesyl diphosphate <=> Heme O + Diphosphate (R07411, EC 2.5.1.141). Catalysed by heme o synthase: COX10 (307177094).
L-Serine <=> O-Phospho-L-serine. O-Phospho-L-serine + H2O <=> L-Serine + Orthophosphate (R00582, EC 3.1.3.3). Catalysed by phosphoserine phosphatase: PSPH (307198642).
L-Serine <=> L-Cysteine. L-Serine + Hydrogen sulfide <=> L-Cysteine + H2O (R00891, EC 4.2.1.22). Catalysed by cystathionine beta-synthase: CBS (307187026).
L-Serine <=> L-Cystathionine. L-Serine + L-Homocysteine <=> L-Cystathionine + H2O (R01290, EC 4.2.1.22). Catalysed by cystathionine beta-synthase: CBS.
L-Cystathionine <=> L-Homocysteine. L-Cystathionine + H2O <=> L-Homocysteine + Ammonia + Pyruvate (R01286, EC 4.4.1.13). Catalysed by kynurenine---oxoglutarate transaminase / cysteine-S-conjugate beta-lyase / glutamine---phenylpyruvate transaminase: KYAT3 (307184322), KYAT1 (307188725).
L-Homocysteine <=> L-Methionine. Betaine + L-Homocysteine <=> N,N-Dimethylglycine + L-Methionine (R02821, EC 2.1.1.5). Catalysed by betaine-homocysteine S-methyltransferase: ACYUVP_009868 (307184595).
L-Homocysteine <=> L-Methionine. S-Methyl-L-methionine + L-Homocysteine <=> 2 L-Methionine (R11063, EC 2.1.1.10). Catalysed by homocysteine S-methyltransferase: BHMT2 (307183848).
D-Glycerate <=> 2-Phospho-D-glycerate. D-Glycerate + ATP <=> 2-Phospho-D-glycerate + ADP (R08572, EC 2.7.1.165). Catalysed by glycerate 2-kinase: GLYCTK (307193234).
2-Phospho-D-glycerate <=> Phosphoenolpyruvate. 2-Phospho-D-glycerate <=> Phosphoenolpyruvate + H2O (R00658, EC 4.2.1.11). Catalysed by enolase 4: ENO4 (307174822).
2-Phospho-D-glycerate <=> 3-Phospho-D-glycerate (R01518, EC 5.4.2.11). Catalysed by 2,3-bisphosphoglycerate-dependent phosphoglycerate mutase: PGAM1 (307174898), PGAM2 (307191384); bisphosphoglycerate/phosphoglycerate mutase: BPGM (307192111).
Ammonia <=> L-Glutamine. L-Glutamine + H2O <=> L-Glutamate + Ammonia (R00256, EC 3.5.1.2, 6.3.5.5). Catalysed by glutaminase: GLS (307187470); carbamoyl-phosphate synthase / aspartate carbamoyltransferase / dihydroorotase: CAD.
ATP + Glycerone <=> ADP + Glycerone phosphate (R01011, EC 2.7.1.29). Catalysed by triose/dihydroxyacetone kinase / FAD-AMP lyase (cyclizing): TKFC (307189896).
ADP <=> ATP. ATP + H2O <=> ADP + Orthophosphate (R00086, EC 3.6.1.5). Catalysed by apyrase: ENTPD1 (307175433), ENTPD3 (307192849).
Links 1-Acylglycerol and Glycerol. 1-Acylglycerol + H2O <=> Glycerol + Fatty acid (R01351, EC 3.1.1.23). Catalysed by abhydrolase domain-containing protein 16A: ABHD16A (307193196).
Links Glycerol and D-Glyceraldehyde. Glycerol + NAD+ <=> D-Glyceraldehyde + NADH + H+ (R01036, EC 1.1.1.21). Catalysed by aldehyde reductase: ACYUVP_017106 (307191833).
Links D-Glyceraldehyde and D-Glycerate. D-Glyceraldehyde + NAD+ + H2O <=> D-Glycerate + NADH + H+ (R01752, EC 1.2.1.3). Catalysed by aldehyde dehydrogenase family 9 member A1: ALDH9A1.
Links Triacylglycerol and 1,2-Diacyl-sn-glycerol. Triacylglycerol + H2O <=> 1,2-Diacyl-sn-glycerol + Fatty acid (R02250, EC 3.1.1.3). Catalysed by pancreatic triacylglycerol lipase: ACYUVP_000098 (307174825); pancreatic lipase-related protein 1: ACYUVP_000096 (307174823); pancreatic lipase-related protein 2: ACYUVP_000097 (307174824); patatin-like phospholipase domain-containing protein 2: PNPLA2 (307190643); endothelial lipase: LIPG (307196931).
1,2-Diacyl-sn-glycerol <=> Phosphatidate. Phosphatidate + H2O <=> 1,2-Diacyl-sn-glycerol + Orthophosphate (R02239, EC 3.1.3.4). Catalysed by phospholipid phosphatase: PLPP2 (307184186), PLPP1 (307184681), PLPP3 (307188083); phosphatidate phosphatase LPIN: LPIN1 (307196502), LPIN2 (307196905), LPIN3 (307199029); diacylglycerol diphosphate phosphatase / phosphatidate phosphatase: PLPP4 (307175413), PLPP5 (307179602).
Phosphatidylethanolamine <=> Phosphatidate. Phosphatidylethanolamine + H2O <=> Ethanolamine + Phosphatidate (R02051, EC 3.1.4.4). Catalysed by phospholipase D1/2: PLD2 (307177549), PLD1 (307187388); phospholipase D3/4: PLD3 (307179474), PLD4 (307182192).
Phosphatidylcholine <=> Phosphatidate. Phosphatidylcholine + H2O <=> Phosphatidate + Choline (R01310, EC 3.1.4.4). Catalysed by phospholipase D1/2: PLD2, PLD1; phospholipase D3/4: PLD3, PLD4.
Phosphatidate <=> 1-Acyl-sn-glycerol 3-phosphate. Phosphatidate + CoA <=> 1-Acyl-sn-glycerol 3-phosphate + Acyl-CoA (R02241, EC 2.3.1.51). Catalysed by lysophosphatidic acid acyltransferase / lysophosphatidylinositol acyltransferase: AGPAT3 (307187321); lysophosphatidiate acyltransferase: AGPAT5 (307179744).
